PlantCoreMetabolism v1.3.0 (Toepfer-Lab/cobramod): formylTHFbiosynthesisI, formylTHFbiosynthesisII, folatetransformations, glycinebiosynthesisI, purinedegradationII(anaerobic), folatepolyglutamylationI, photorespiration
Organism: an organism or community that the file does not name
3 reactions.

- L-Serine + Tetrahydrofolate <-> Glycine + H2O + METHYLENE-THF in the cytoplasm. GLYOHMETRANS-RXN:NIL (EC 2.1.2.1), no gene assigned.
- L-Serine + Tetrahydrofolate <-> METHYLENE-THF + Glycine + H2O in the mitochondrion. GLYOHMETRANS-RXN:NIL (EC 2.1.2.1), no gene assigned.
- Tetrahydrofolate + L-Serine <-> Glycine + H2O + METHYLENE-THF in the plastid. GLYOHMETRANS-RXN:NIL (EC 2.1.2.1), no gene assigned.